De Novo Triacylglycerol Biosynthesis TG(18:0/20:4(8Z,11Z,14Z,17Z)/16:1(9Z)) (SMP0018772, PW019647)

Organism: Homo sapiens
Category: Metabolite Pathway / Metabolic

Description:
A triglyceride (TG, triacylglycerol, TAG, or triacylglyceride) is an ester derived from glycerol and three fatty acids. Triglycerides are the main constituents of body fat in humans and other animals, as well as vegetable fat. They are also present in the blood to enable the bidirectional transference of adipose fat and blood glucose from the liver, and are a major component of human skin oils. (Wikipedia) De novo biosynthesis of triglycerides is also known as the phosphatidic acid pathway, and it is mainly associated with the liver and adipose tissue. All membrane-localized enzymes are coloured dark green in the image. First, dihydroxyacetone phosphate (or glycerone phosphate) from glycolysis is used by the cytosolic enzyme glycerol-3-phosphate dehydrogenase [NAD(+)] to synthesize sn-glycerol 3-phosphate. Second, the mitochondrial outer membrane enzyme glycerol-3-phosphate acyltransferase esterifies an acyl-group to the sn-1 position of sn-glycerol 3-phosphate to form 1-acyl-sn-glycerol 3-phosphate (lysophosphatidic acid or LPA). The next three steps are localized to the endoplasmic reticulum membrane. The enzyme 1-acyl-sn-glycerol-3-phosphate acyltransferase converts LPA into phosphatidic acid (1,2-diacyl-sn-glycerol 3-phosphate) by esterifying an acyl-group to the sn-2 position of the glycerol backbone. Next, magnesium-dependent phosphatidate phosphatase catalyzes the conversion of phosphatidic acid into diacylglycerol. Last, the enzyme diacylglycerol O-acyltransferase synthesizes triacylglycerol from diacylglycerol and a fatty acyl-CoA.

Proteins:
Glycerol-3-phosphate acyltransferase 1, mitochondrial (GPAM, Q9HCL2); Glycerol-3-phosphate dehydrogenase [NAD(+)], cytoplasmic (GPD1, P21695); 1-acyl-sn-glycerol-3-phosphate acyltransferase alpha (AGPAT1, Q99943); Diacylglycerol O-acyltransferase 1 (DGAT1, O75907); Phosphatidate phosphatase LPIN1 (LPIN1, Q14693)

Metabolites:
Coenzyme A; DG(18:0/20:4(8Z,11Z,14Z,17Z)/0:0); Dihydroxyacetone phosphate; Eicosatetraenoyl-CoA; Glycerol 3-phosphate; Hydrogen Ion; LPA(18:0/0:0); NAD; NADH; PA(18:0/20:4(8Z,11Z,14Z,17Z)); Palmitoleyl-CoA; Phosphate; Stearoyl-CoA; TG(18:0/20:4(8Z,11Z,14Z,17Z)/16:1(9Z)); Water

Steps:
1. NADH + Dihydroxyacetone phosphate + Hydrogen Ion => NAD + Glycerol 3-phosphate; catalyst: Glycerol-3-phosphate dehydrogenase [NAD(+)], cytoplasmic (GPD1)
2. Stearoyl-CoA + Glycerol 3-phosphate => Coenzyme A + LPA(18:0/0:0); catalyst: Glycerol-3-phosphate acyltransferase 1, mitochondrial (GPAM)
3. LPA(18:0/0:0) + Eicosatetraenoyl-CoA => Coenzyme A + PA(18:0/20:4(8Z,11Z,14Z,17Z)); catalyst: 1-acyl-sn-glycerol-3-phosphate acyltransferase alpha (AGPAT1)
4. Water + PA(18:0/20:4(8Z,11Z,14Z,17Z)) => DG(18:0/20:4(8Z,11Z,14Z,17Z)/0:0) + Phosphate; catalyst: Phosphatidate phosphatase LPIN1 (LPIN1)
5. DG(18:0/20:4(8Z,11Z,14Z,17Z)/0:0) + Palmitoleyl-CoA => Coenzyme A + TG(18:0/20:4(8Z,11Z,14Z,17Z)/16:1(9Z)); catalyst: Diacylglycerol O-acyltransferase 1 (DGAT1)

Linked pathways:
Glycolysis via Dihydroxyacetone phosphate

References:
PMID 18238778, PMID 21873652, PMID 16214399, PMID 8944226, PMID 24549054, PMID 7772607, PMID 14702039, PMID 17974005